MGYG000316425.gff (ParkinsonLab/ChickenGIT_modeling): sedoheptulose bisphosphate bypass
Organism: an organism or community that the file does not name
4 reactions and 1 gene.
The model file names no subsystems; reactions are grouped by the subsystem or pathway that their identifiers have in BiGG, VMH, KEGG or MetaCyc, so a group may be only a fragment of its pathway.

- D-fructose-1,6-bisphosphate <-> Glyceraldehyde3-phosphate + Glycerone-phosphate in the cytosol. D-fructose-1,6-bisphosphate D-glyceraldehyde-3-phosphate-lyase (glycerone-phosphate-forming) (EC 4.1.2.13, 4.1.2.7), encoded by MGYG000316425_2_72092_73003.
- Sedoheptulose 1,7-bisphosphate <-> Glycerone-phosphate + D-Erythrose4-phosphate in the cytosol. Sedoheptulose 1,7-bisphosphate D-glyceraldehyde-3-phosphate-lyase (EC 4.1.2.13, 4.1.2.7), encoded by MGYG000316425_2_72092_73003.
- D-fructose-1-phosphate <-> Glycerone-phosphate + D-Glyceraldehyde in the cytosol. D-Fructose 1-phosphate D-glyceraldehyde-3-phosphate-lyase (EC 4.1.2.13, 4.1.2.7), encoded by MGYG000316425_2_72092_73003.
- 1,6-di-O-phosphonato-beta-D-fructofuranose <-> Glyceraldehyde3-phosphate + Glycerone-phosphate in the cytosol. beta-D-fructose-1,6-bisphosphate D-glyceraldehyde-3-phosphate-lyase (glycerone-phosphate-forming) (EC 4.1.2.13, 4.1.2.7), encoded by MGYG000316425_2_72092_73003.